Pathway: Butanoate metabolism - Rhodococcus opacus B4
KEGG pathway rop00650
Organism: Rhodococcus opacus B4 (Prokaryotes > Bacteria > Actinomycetota > Rhodococcus)
Genes are placed on KEGG's reference pathway by orthology. The organism may not use every step.
Class: Metabolism > Carbohydrate metabolism

GABA (gamma-Aminobutyrate) shunt (module M00027, complete in this genome):
Step 1: L-Glutamate => 4-Aminobutanoate. L-Glutamate <=> 4-Aminobutanoate + CO2 (R00261, EC 4.1.1.15). Catalysed by glutamate decarboxylase: ROP_60750.
Step 2: 4-Aminobutanoate <=> Succinate semialdehyde. 4-Aminobutanoate + 2-Oxoglutarate <=> Succinate semialdehyde + L-Glutamate (R01648, EC 2.6.1.19). Catalysed by 4-aminobutyrate aminotransferase: gabT (ROP_44590); 4-aminobutyrate aminotransferase / (S)-3-amino-2-methylpropionate transaminase / 5-aminovalerate transaminase: gabT (ROP_56630), gabT (ROP_27590).
Step 3: Succinate semialdehyde => Succinate. Succinate semialdehyde + NAD+ + H2O <=> Succinate + NADH + H+ (R00713, EC 1.2.1.16). Catalysed by succinate-semialdehyde dehydrogenase / glutarate-semialdehyde dehydrogenase: gabD (ROP_56610), ROP_67050, gabD (ROP_44580), gabD (ROP_56370), ROP_05000, ROP_16680, ROP_38130, ROP_pROB01-03180. Alternatively: Succinate semialdehyde + NADP+ + H2O <=> Succinate + NADPH + H+ (R00714, EC 1.2.1.16, 1.2.1.79). Catalysed by succinate-semialdehyde dehydrogenase / glutarate-semialdehyde dehydrogenase: gabD, ROP_67050, ROP_05000, ROP_16680, ROP_38130, ROP_pROB01-03180.

Ketone body biosynthesis, acetyl-CoA => acetoacetate/3-hydroxybutyrate/acetone (module M00088, partly present):
Step 1: Acetyl-CoA <=> Acetoacetyl-CoA. 2 Acetyl-CoA <=> CoA + Acetoacetyl-CoA (R00238, EC 2.3.1.16, 2.3.1.9). Catalysed by acetyl-CoA C-acetyltransferase: ROP_46530, pcaF (ROP_10560), ROP_24610, ROP_37620, ROP_47770, ROP_47820, ROP_17880, ROP_11670, ROP_71760, ROP_32540, ROP_58770, ROP_59020, ROP_27190, ROP_27210, ROP_30620, ROP_45440, fadA (ROP_52500), ROP_53020, ROP_53920, ROP_22440, ROP_15540, fadA (ROP_41310), fadA (ROP_25310), ROP_52980.
Step 2: Acetoacetyl-CoA + Acetyl-CoA => (S)-3-Hydroxy-3-methylglutaryl-CoA. Reaction R01978. No gene is listed for this step.
Step 3: (S)-3-Hydroxy-3-methylglutaryl-CoA => Acetoacetate + Acetyl-CoA. (S)-3-Hydroxy-3-methylglutaryl-CoA <=> Acetyl-CoA + Acetoacetate (R01360, EC 4.1.3.4). Catalysed by hydroxymethylglutaryl-CoA lyase: ROP_49950, hmgL (ROP_45850), ROP_51390.
Step 4: Acetoacetate <=> (R)-3-Hydroxybutanoate. (R)-3-Hydroxybutanoate + NAD+ <=> Acetoacetate + NADH + H+ (R01361, EC 1.1.1.30). Catalysed by 3-hydroxybutyrate dehydrogenase: bdhA (ROP_48680), ROP_46500.
Step 5: From the product of step 3: Acetoacetate => Acetone. Reaction R01366. No gene is listed for this step.

Further reactions:
  Acetoacetate <=> Acetoacetyl-CoA. Succinyl-CoA + Acetoacetate <=> Succinate + Acetoacetyl-CoA (R00410, EC 2.8.3.5). Catalysed by 3-oxoacid CoA-transferase subunit A: pcaI (ROP_10500), scoA (ROP_37640); 3-oxoacid CoA-transferase subunit B: pcaJ (ROP_10490), scoB (ROP_37630).
  Acetoacetate => Acetoacetyl-CoA. ATP + Acetoacetate + CoA <=> AMP + Diphosphate + Acetoacetyl-CoA (R01357, EC 6.2.1.16). Catalysed by acetoacetyl-CoA synthetase: acsA (ROP_32950), acsA (ROP_46180), acsA (ROP_61570).
  Methyl acetate => Methanol. Methyl acetate + H2O <=> Acetate + Methanol (R10705, EC 3.1.1.114). Catalysed by methyl acetate hydrolase: ROP_47460.
  Succinate <=> Fumarate. Quinone + Succinate <=> Hydroquinone + Fumarate (R02164, EC 1.3.5.1). Catalysed by succinate dehydrogenase flavoprotein subunit: sdhA (ROP_63050), ROP_07760; succinate dehydrogenase iron-sulfur subunit: sdhB (ROP_63040), ROP_07750, sdhB (ROP_00670); succinate dehydrogenase cytochrome b subunit: sdhC (ROP_63070); succinate dehydrogenase membrane anchor subunit: sdhD (ROP_63060).
  (R)-Malate <=> Pyruvate. (R)-Malate + NAD+ <=> Pyruvate + CO2 + NADH + H+ (R00215, EC 1.1.1.83). Catalysed by tartrate dehydrogenase/decarboxylase / D-malate dehydrogenase: ROP_48970.
  Pyruvate => (S)-2-Acetolactate. (S)-2-Acetolactate + CO2 <=> 2 Pyruvate (R00226, EC 2.2.1.6). Catalysed by acetolactate synthase I/II/III large subunit: ROP_09800, ROP_57780, ROP_26170, ROP_44680, ROP_44760, ilvB (ROP_65390), ilvB (ROP_72260), ROP_pROB01-01210, ROP_09790, ROP_37230, ilvB (ROP_36150), ROP_38500; acetolactate synthase I/III small subunit: ilvN (ROP_65400).
  (R)-Acetoin <=> (R,R)-Butane-2,3-diol. (R,R)-Butane-2,3-diol + NAD+ <=> (R)-Acetoin + NADH + H+ (R02946, EC 1.1.1.4). Catalysed by (R,R)-butanediol dehydrogenase / meso-butanediol dehydrogenase / diacetyl reductase: ROP_13310; meso-butanediol dehydrogenase / (S,S)-butanediol dehydrogenase / diacetyl reductase: ROP_53210.
  Diacetyl => (R)-Acetoin. (R)-Acetoin + NAD+ <=> Diacetyl + NADH + H+ (R02855, EC 1.1.1.303). Catalysed by (R,R)-butanediol dehydrogenase / meso-butanediol dehydrogenase / diacetyl reductase: ROP_13310; meso-butanediol dehydrogenase / (S,S)-butanediol dehydrogenase / diacetyl reductase: ROP_53210.
  Diacetyl => (S)-Acetoin. Diacetyl + NADH + H+ <=> (S)-Acetoin + NAD+ (R09078, EC 1.1.1.304). Catalysed by meso-butanediol dehydrogenase / (S,S)-butanediol dehydrogenase / diacetyl reductase: ROP_53210; meso-butanediol dehydrogenase / (S,S)-butanediol dehydrogenase / diacetyl reductase: ROP_70730, ROP_32070.
  (S)-Acetoin <=> (S,S)-Butane-2,3-diol. (S,S)-Butane-2,3-diol + NAD+ <=> (S)-Acetoin + NADH + H+ (R03707, EC 1.1.1.76). Catalysed by meso-butanediol dehydrogenase / (S,S)-butanediol dehydrogenase / diacetyl reductase: ROP_53210; meso-butanediol dehydrogenase / (S,S)-butanediol dehydrogenase / diacetyl reductase: ROP_70730, ROP_32070.
  Pyruvate => Acetyl-CoA. 2 Reduced ferredoxin + Acetyl-CoA + CO2 + 2 H+ <=> 2 Oxidized ferredoxin + Pyruvate + CoA (R01196, EC 1.2.7.11). Catalysed by 2-oxoglutarate/2-oxoacid ferredoxin oxidoreductase subunit alpha: ROP_21040, ROP_71780; 2-oxoglutarate/2-oxoacid ferredoxin oxidoreductase subunit beta: ROP_21030, ROP_71790.
  Butanal => Butanoyl-CoA. Butanal + CoA + NAD+ <=> Butanoyl-CoA + NADH + H+ (R01172, EC 1.2.1.10). Catalysed by acetaldehyde dehydrogenase: ROP_58610, ROP_37350, ROP_54060, cmtH (ROP_34170), ROP_44490, ROP_pROB02-02250.
  Crotonoyl-CoA <=> (S)-3-Hydroxybutanoyl-CoA. (S)-3-Hydroxybutanoyl-CoA <=> Crotonoyl-CoA + H2O (R03026, EC 4.2.1.150, 4.2.1.17). Catalysed by enoyl-CoA hydratase: echA (ROP_44960), echA (ROP_12410), ROP_65060; short-chain-enoyl-CoA hydratase: ROP_pROB02-01500, ROP_34290; 3-hydroxyacyl-CoA dehydrogenase / enoyl-CoA hydratase / 3-hydroxybutyryl-CoA epimerase: fadB (ROP_25300), fadB (ROP_41320).
  (S)-3-Hydroxybutanoyl-CoA <=> Acetoacetyl-CoA. (S)-3-Hydroxybutanoyl-CoA + NAD+ <=> Acetoacetyl-CoA + NADH + H+ (R01975, EC 1.1.1.35). Catalysed by 3-hydroxyacyl-CoA dehydrogenase / enoyl-CoA hydratase / 3-hydroxybutyryl-CoA epimerase: fadB; 3-hydroxyacyl-CoA dehydrogenase: fadB (ROP_26130).
  (S)-3-Hydroxybutanoyl-CoA <=> Acetoacetyl-CoA. (S)-3-Hydroxybutanoyl-CoA + NADP+ <=> Acetoacetyl-CoA + NADPH + H+ (R01976, EC 1.1.1.157). Catalysed by 3-hydroxybutyryl-CoA dehydrogenase: ROP_19220, ROP_18400, paaC (ROP_25840), ROP_51600, ROP_pROB02-01510, ROP_pROB02-01520.
  (S)-3-Hydroxybutanoyl-CoA <=> (R)-3-Hydroxybutanoyl-CoA (R03276, EC 5.1.2.3). Catalysed by 3-hydroxyacyl-CoA dehydrogenase / enoyl-CoA hydratase / 3-hydroxybutyryl-CoA epimerase: fadB.
  (R)-3-Hydroxybutanoyl-CoA <=> Crotonoyl-CoA. (R)-3-Hydroxybutanoyl-CoA <=> Crotonoyl-CoA + H2O (R03027, EC 4.2.1.55). Catalysed by 3-hydroxybutyryl-CoA dehydratase: ROP_45750.
  (R)-3-Hydroxybutanoyl-CoA <=> Poly-beta-hydroxybutyrate. n (R)-3-Hydroxybutanoyl-CoA <=> Poly-beta-hydroxybutyrate + n CoA (R04254, EC 2.3.1.304). Catalysed by poly[(R)-3-hydroxyalkanoate] polymerase subunit PhaC: ROP_36330, ROP_43060.
  Maleic acid <=> Fumarate (R01087, EC 5.2.1.1). Catalysed by maleate isomerase: maiA (ROP_34370), ROP_44900.
  2-Hydroxyglutarate <=> 2-Hydroxyglutaryl-CoA. Acetyl-CoA + 2-Hydroxyglutarate <=> Acetate + 2-Hydroxyglutaryl-CoA (R04000, EC 2.8.3.12). Catalysed by glutaconate CoA-transferase, subunit A: ROP_pROB02-01460, catI (ROP_42580); glutaconate CoA-transferase, subunit B: catJ (ROP_42590), ROP_pROB02-01470.
  meso-2,3-Butanediol <=> (S)-Acetoin. meso-2,3-Butanediol + NAD+ <=> (S)-Acetoin + NADH + H+ (R10504, EC 1.1.1.-). Catalysed by (R,R)-butanediol dehydrogenase / meso-butanediol dehydrogenase / diacetyl reductase: ROP_13310.
  meso-2,3-Butanediol <=> (R)-Acetoin. meso-2,3-Butanediol + NAD+ <=> (R)-Acetoin + NADH + H+ (R10505, EC 1.1.1.-). Catalysed by meso-butanediol dehydrogenase / (S,S)-butanediol dehydrogenase / diacetyl reductase: ROP_53210; meso-butanediol dehydrogenase / (S,S)-butanediol dehydrogenase / diacetyl reductase: ROP_70730, ROP_32070.

Modules complete in this genome:
  GABA (gamma-Aminobutyrate) shunt (M00027)
